# Cardiolipin Biosynthesis CL(8:0/i-14:0/i-20:0/24:0) (SMP0497490)

Organism: Mus musculus
Category: Metabolite Pathway / Metabolic

## Reactions among these elements
1. Dihydroxyacetone phosphate + NADH => Glycerol 3-phosphate + NAD; catalysed by Glycerol-3-phosphate dehydrogenase [NAD(+)], cytoplasmic (Gpd1)
2. Octanoyl-CoA + Glycerol 3-phosphate => Coenzyme A + LysoPA(8:0/0:0); catalysed by Glycerol-3-phosphate acyltransferase (Gpam)
3. LysoPA(8:0/0:0) + Isotetradecanoyl-CoA => Coenzyme A + PA(8:0/i-14:0); catalysed by 1-Acyl-sn-glycerol-3-phosphate acyltransferase epsilon

## Proteins
Glycerol-3-phosphate dehydrogenase [NAD(+)], cytoplasmic (Gpd1, P13707); Glycerol-3-phosphate dehydrogenase [NAD(+)], cytoplasmic (Gpd1, Q5DTS5); 1-Acyl-sn-glycerol-3-phosphate acyltransferase epsilon (Agpat5, Q9D1E8); 1-acyl-sn-glycerol-3-phosphate acyltransferase epsilon (Agpat5, Q8CGN6); Phosphatidate cytidylyltransferase 2 (Cds2, Q99L43); Phosphatidate cytidylyltransferase 2 (Cds2, Q6NSU1); CDP-diacylglycerol--glycerol-3-phosphate 3-phosphatidyltransferase, mitochondrial (Pgs1, Q8BHF7); CDP-diacylglycerol--glycerol-3-phosphate 3-phosphatidyltransferase, mitochondrial (Pgs1, Q8R4R7); Phosphatidylglycerophosphatase and protein-tyrosine phosphatase 1 (Ptpmt1, Q66GT5); Phosphatidylglycerophosphatase and protein-tyrosine phosphatase 1 (Ptpmt1, Q9D622); Glycerol-3-phosphate acyltransferase; Cardiolipin synthase

## Genes in the diagram
Gpam, Crls1

## Metabolites
Coenzyme A; Cytidine monophosphate; Cytidine triphosphate; Dihydroxyacetone phosphate; Glycerol 3-phosphate; Hydrogen Ion; Isotetradecanoyl-CoA; LysoPA(8:0/0:0); NAD; NADH; Octanoyl-CoA; PA(8:0/i-14:0); PG(16:0/16:0); Phosphate; Pyrophosphate; Water

## Summary
Cardiolipin (CL) is an important component of the inner mitochondrial membrane where it constitutes about 20% of the total lipid composition. It is essential for the optimal function of numerous enzymes that are involved in mitochondrial energy metabolism (Wikipedia). Cardiolipin biosynthesis occurs mainly in the mitochondria, but there also exists an alternative synthesis route for CDP-diacylglycerol that takes place in the endoplasmic reticulum. This second route may supplement this pathway. All membrane-localized enzymes are coloured dark green in the image. First, dihydroxyacetone phosphate (or glycerone phosphate) from glycolysis is used by the cytosolic enzyme glycerol-3-phosphate dehydrogenase [NAD(+)] to synthesize sn-glycerol 3-phosphate. Second, the mitochondrial outer membrane enzyme glycerol-3-phosphate acyltransferase esterifies an acyl-group to the sn-1 position of sn-glycerol 3-phosphate to form 1-acyl-sn-glycerol 3-phosphate (lysophosphatidic acid or LPA). Third, the enzyme 1-acyl-sn-glycerol-3-phosphate acyltransferase converts LPA into phosphatidic acid (PA or 1,2-diacyl-sn-glycerol 3-phosphate) by esterifying an acyl-group to the sn-2 position of the glycerol backbone. PA is then transferred to the inner mitochondrial membrane to continue cardiolipin synthesis. Fourth, magnesium-dependent phosphatidate cytidylyltransferase catalyzes the conversion of PA into CDP-diacylglycerol. Fifth, CDP-diacylglycerol--glycerol-3-phosphate 3-phosphatidyltransferase synthesizes phosphatidylglycerophosphate (PGP). Sixth, phosphatidylglycerophosphatase and protein-tyrosine phosphatase dephosphorylates PGP to form phosphatidylglycerol (PG). Last, cardiolipin synthase catalyzes the synthesis of cardiolipin by transferring a phosphatidyl group from a second CDP-diacylglycerol to PG. It requires a divalent metal cation cofactor.

## References
PMID 3027100, PMID 3755721, PMID 3015943, PMID 1721057, PMID 16682971, PMID 16141072